Glycolysis and Gluconeogenesis in Methylobacillus flagellatus KT
Subsystem of Methylobacillus flagellatus KT SEED model (ModelSEED/ProjectNotebooks), a genome-scale metabolic model of Methylobacillus flagellatus KT. It holds 6 reactions and 5 genes.

reaction | equation | compartment | EC | gene rule | PMID
rxn01106: 2-Phospho-D-glycerate 2,3-phosphomutase | 2-Phospho-D-glycerate <=> 3-Phosphoglycerate | cytosol | 5.4.2.1 | peg.2211 | -
rxn01100: ATP:3-phospho-D-glycerate 1-phosphotransferase | ATP + H+ + 3-Phosphoglycerate <=> ADP + 1,3-Bisphospho-D-glycerate | cytosol | 2.7.2.3 | peg.2263 | -
rxn00781: D-Glyceraldehyde-3-phosphate:NAD+ oxidoreductase(phosphorylating) | NAD + Phosphate + Glyceraldehyde3-phosphate <=> NADH + 1,3-Bisphospho-D-glycerate | cytosol | 1.2.1.12 | peg.2264 | -
rxn00782: D-Glyceraldehyde-3-phosphate:NADP+ oxidoreductase(phosphorylating) | NADPH + 1,3-Bisphospho-D-glycerate => NADP + Phosphate + Glyceraldehyde3-phosphate | cytosol | 1.2.1.12 | peg.2264 | -
rxn00459: 2-Phospho-D-glycerate hydro-lyase | 2-Phospho-D-glycerate <=> H2O + Phosphoenolpyruvate | cytosol | 4.2.1.11 | peg.1937 | -
rxn00549: D-Fructose-1,6-bisphosphate 1-phosphohydrolase | H2O + D-fructose-1,6-bisphosphate => Phosphate + H+ + D-fructose-6-phosphate | cytosol | 3.1.3.11 | peg.582 | -